Phosphotransferase system (PTS) - Paenibacillus sp. Cedars
KEGG pathway pacu02060
Organism: Paenibacillus sp. Cedars (Prokaryotes > Bacteria > Bacilli > Paenibacillus)
Genes are placed on KEGG's reference pathway by orthology. The organism may not use every step.
Only part of this genome's gene assignments is listed here.
Class: Environmental Information Processing > Membrane transport

## Interactions and regulation (reference wiring, genes placed by orthology)
  D-Glucose is linked to B9D94_10550 [crr] (relation type not given).
  B9D94_10550 [crr] is linked to D-Glucose 6-phosphate (relation type not given).
  Maltose/D-Glucose is linked to B9D94_10550 [crr] (relation type not given).
  B9D94_10550 [crr] is linked to Maltose 6'-phosphate/D-Glucose 6-phosphate (relation type not given).
  Arbutin/Salicin/Cellobiose is linked to B9D94_10550 [crr] (relation type not given).
  B9D94_10550 [crr] is linked to Arbutin 6-phosphate/Salicin 6-phosphate/6-Phospho-beta-D-glucosyl-(1,4)-D-glucose (relation type not given).
  alpha,alpha-Trehalose is linked to B9D94_10550 [crr] (relation type not given).
  B9D94_10550 [crr] is linked to alpha,alpha'-Trehalose 6-phosphate (relation type not given).
  N-Acetylmuramate is linked to B9D94_10550 [crr] (relation type not given).
  B9D94_10550 [crr] is linked to N-Acetylmuramic acid 6-phosphate (relation type not given).

## Genes
  B9D94_10550: PTS glucose transporter subunit IIA [K02777; EC 2.7.1.-]
